Cardiolipin Biosynthesis CL(14:0/i-19:0/i-20:0/i-22:0) (PW205881)

Organism: Homo sapiens
Category: Metabolic

Description:
Cardiolipin (CL) is an important component of the inner mitochondrial membrane where it constitutes about 20% of the total lipid composition. It is essential for the optimal function of numerous enzymes that are involved in mitochondrial energy metabolism (Wikipedia). Cardiolipin biosynthesis occurs mainly in the mitochondria, but there also exists an alternative synthesis route for CDP-diacylglycerol that takes place in the endoplasmic reticulum. This second route may supplement this pathway. All membrane-localized enzymes are coloured dark green in the image. First, dihydroxyacetone phosphate (or glycerone phosphate) from glycolysis is used by the cytosolic enzyme glycerol-3-phosphate dehydrogenase [NAD(+)] to synthesize sn-glycerol 3-phosphate. Second, the mitochondrial outer membrane enzyme glycerol-3-phosphate acyltransferase esterifies an acyl-group to the sn-1 position of sn-glycerol 3-phosphate to form 1-acyl-sn-glycerol 3-phosphate (lysophosphatidic acid or LPA). Third, the enzyme 1-acyl-sn-glycerol-3-phosphate acyltransferase converts LPA into phosphatidic acid (PA or 1,2-diacyl-sn-glycerol 3-phosphate) by esterifying an acyl-group to the sn-2 position of the glycerol backbone. PA is then transferred to the inner mitochondrial membrane to continue cardiolipin synthesis. Fourth, magnesium-dependent phosphatidate cytidylyltransferase catalyzes the conversion of PA into CDP-diacylglycerol. Fifth, CDP-diacylglycerol--glycerol-3-phosphate 3-phosphatidyltransferase synthesizes phosphatidylglycerophosphate (PGP). Sixth, phosphatidylglycerophosphatase and protein-tyrosine phosphatase dephosphorylates PGP to form phosphatidylglycerol (PG). Last, cardiolipin synthase catalyzes the synthesis of cardiolipin by transferring a phosphatidyl group from a second CDP-diacylglycerol to PG. It requires a divalent metal cation cofactor.

Proteins:
Glycerol-3-phosphate dehydrogenase [NAD(+)], cytoplasmic (GPD1, P21695); 1-Acyl-sn-glycerol-3-phosphate acyltransferase epsilon (AGPAT5, Q9NUQ2); Phosphatidate cytidylyltransferase 2 (CDS2, O95674); CDP-diacylglycerol--glycerol-3-phosphate 3-phosphatidyltransferase, mitochondrial (PGS1, Q32NB8); Phosphatidylglycerophosphatase and protein-tyrosine phosphatase 1 (PTPMT1, Q8WUK0); Cardiolipin synthase (CRLS1, Q9UJA2); Glycerol-3-phosphate acyltransferase

Genes in the diagram:
GPAM

Metabolites:
CDP-DG(i-20:0/i-22:0); Coenzyme A; Cytidine monophosphate; Cytidine triphosphate; Dihydroxyacetone phosphate; Glycerol 3-phosphate; Hydrogen Ion; Isononadecanoyl-CoA; LysoPA(14:0/0:0); NAD; NADH; PG(16:0/16:0); PGP(14:0/i-19:0); Phosphate; Pyrophosphate; Tetradecanoyl-CoA ; Water

Reactions among these elements:
1. Dihydroxyacetone phosphate + NADH => Glycerol 3-phosphate + NAD; enzyme: Glycerol-3-phosphate dehydrogenase [NAD(+)], cytoplasmic (GPD1)
2. Tetradecanoyl-CoA  + Glycerol 3-phosphate => Coenzyme A + LysoPA(14:0/0:0); enzyme: Glycerol-3-phosphate acyltransferase (GPAM), glycerol-3-phosphate acyltransferase

References:
PMID 16678169, PMID 21173190, PMID 22409430, PMID 16460752